Purine synthesis in Enterococcus faecalis UAA903
Subsystem of AGORA2 Enterococcus faecalis UAA903, a genome-scale metabolic model of Enterococcus faecalis UAA903, version 2.01. It holds 11 reactions and 13 genes.

- N6-(1,2-Dicarboxyethyl)-AMP ⇌ AMP + Fumarate in the cytosol. adenylsuccinate lyase (EC 4.3.2.2), encoded by SCK_RS13260.
- (S)-2-[5-Amino-1-(5-phospho-D-ribosyl)imidazole-4-carboxamido]succinate ⇌ 5-Amino-1-(5-Phospho-D-ribosyl)imidazole-4-carboxamide + Fumarate in the cytosol. adenylosuccinate lyase (EC 4.3.2.2), encoded by SCK_RS13260.
- 10-Formyltetrahydrofolate + 5-Amino-1-(5-Phospho-D-ribosyl)imidazole-4-carboxamide ⇌ 5-Formamido-1-(5-phospho-D-ribosyl)imidazole-4-carboxamide + 5,6,7,8-Tetrahydrofolate in the cytosol. Phosphoribosylaminoimidazolecarboxamide Formyltransferase (EC 2.1.2.3), encoded by 1157372.3.1663_12.peg.
- Water + IMP ⇌ 5-Formamido-1-(5-phospho-D-ribosyl)imidazole-4-carboxamide in the cytosol. IMP Cyclohydrolase (EC 2.1.2.3, 3.5.4.10), encoded by 1157372.3.1663_12.peg.
- L-glutamine + Water + 5-Phospho-alpha-D-ribose 1-diphosphate → L-glutamate + Diphosphate + 5-Phospho-beta-D-ribosylamine in the cytosol. Glutamine Phosphoribosyldiphosphate Amidotransferase (EC 2.4.2.14), encoded by 1157372.3.1666.peg.
- ATP + Glycine + 5-Phospho-beta-D-ribosylamine → ADP + N1-(5-Phospho-D-ribosyl)glycinamide + proton + hydrogenphosphate in the cytosol. phosphoribosylglycinamide synthetase (EC 6.3.4.13), encoded by 1157372.3.1662.peg.
- 10-Formyltetrahydrofolate + N1-(5-Phospho-D-ribosyl)glycinamide → N2-Formyl-N1-(5-phospho-D-ribosyl)glycinamide + proton + 5,6,7,8-Tetrahydrofolate in the cytosol. phosphoribosylglycinamide formyltransferase, irreversible (EC 2.1.2.2), encoded by 1157372.3.1664_3.peg.
- ATP + N2-Formyl-N1-(5-phospho-D-ribosyl)glycinamide + L-glutamine + Water → ADP + 2-(Formamido)-N1-(5-phospho-D-ribosyl)acetamidine + L-glutamate + proton + hydrogenphosphate in the cytosol. Phosphoribosylformylglycinamidine Synthase (EC 6.3.5.3), encoded by 1157372.3.1667_5.peg or 1157372.3.1668_6.peg or 1157372.3.1669_7.peg.
- ATP + 2-(Formamido)-N1-(5-phospho-D-ribosyl)acetamidine → ADP + 5-amino-1-(5-phospho-D-ribosyl)imidazole + 2 proton + hydrogenphosphate in the cytosol. phosphoribosylaminoimidazole synthase (EC 6.3.3.1), encoded by 1157372.3.1665_8.peg.
- 5-amino-1-(5-phospho-D-ribosyl)imidazole + ATP + Bicarbonate → 5-amino-1-(5-phospho-D-ribosyl)imidazole-4-carboxylate + ADP + proton + hydrogenphosphate in the cytosol. Phosphoribosylaminoimidazole carboxylase (EC 4.1.1.21), encoded by 1157372.3.1671_9.peg or 1157372.3.1672_22.peg or 1157372.3.1965_9.peg.
- 5-amino-1-(5-phospho-D-ribosyl)imidazole-4-carboxylate + L-aspartate + ATP → (S)-2-[5-Amino-1-(5-phospho-D-ribosyl)imidazole-4-carboxamido]succinate + ADP + proton + hydrogenphosphate in the cytosol. phosphoribosylaminoimidazolesuccinocarboxamide synthase (EC 6.3.2.6), encoded by 1157372.3.1670_10.peg.

Genes: SCK_RS13260, 1157372.3.1663_12.peg, 1157372.3.1671_9.peg, 1157372.3.1672_22.peg, 1157372.3.1965_9.peg, 1157372.3.1664_3.peg, 1157372.3.1666.peg, 1157372.3.1662.peg, 1157372.3.1665_8.peg, 1157372.3.1670_10.peg, 1157372.3.1667_5.peg, 1157372.3.1668_6.peg, 1157372.3.1669_7.peg